One subsystem of AGORA2 Escherichia coli DEC11D, a genome-scale metabolic model of Escherichia coli DEC11D, version 2.01: 1150 reactions (part 3 of 6).

- ATP [cytosol] + Cu2+ [cytosol] + H2O [cytosol] => ADP [cytosol] + Cu2+ [periplasm] + H+ [cytosol] + phosphate [cytosol]. Copper export via ATPase, periplasmatic, no gene assigned.
- cerivastatin-M1-glucuronide [extracellular space] <=> cerivastatin-M1-glucuronide [periplasm]. cerivastatin-M1-glucuronide diffusion extracellular to periplasm, no gene assigned.
- cerivastatin-M1-glucuronide [periplasm] + H+ [periplasm] => cerivastatin-M1-glucuronide [cytosol] + H+ [cytosol]. Glucuronate transport in via proton symport cerivastatin-M1-glucuronide, periplasmatic, no gene assigned.
- cerivastatin-M23-glucuronide [extracellular space] <=> cerivastatin-M23-glucuronide [periplasm]. cerivastatin-M23-glucuronide diffusion extracellular to periplasm, no gene assigned.
- cerivastatin-M23-glucuronide [periplasm] + H+ [periplasm] => cerivastatin-M23-glucuronide [cytosol] + H+ [cytosol]. Glucuronate transport in via proton symport cerivastatin-M23-glucuronide, periplasmatic, no gene assigned.
- Cyanate [extracellular space] <=> Cyanate [periplasm]. Cyanate diffusion extracellular to periplasm, no gene assigned.
- Cyanate [periplasm] + H+ [periplasm] => Cyanate [cytosol] + H+ [cytosol]. Cyanate transport via proton symport, periplasmatic, no gene assigned.
- Cytidine [extracellular space] <=> Cytidine [periplasm]. Cytidine diffusion extracellular to periplasm, no gene assigned.
- Cytidine [periplasm] + H+ [periplasm] => Cytidine [cytosol] + H+ [cytosol]. cytidine transport in via proton symport, periplasmatic, no gene assigned.
- Cytidine [periplasm] + Sodium [periplasm] => Cytidine [cytosol] + Sodium [cytosol]. Cytidine Transport in via Sodium Symport, periplasmatic, no gene assigned.
- Clonazepam [extracellular space] <=> Clonazepam [periplasm]. Clonazepam diffusion extracellular to periplasm, no gene assigned.
- Deaminated Amiodarone Glucuronide (M14) [extracellular space] <=> Deaminated Amiodarone Glucuronide (M14) [periplasm]. Deaminated Amiodarone Glucuronide (M14) diffusion extracellular to periplasm, no gene assigned.
- Deaminated Amiodarone Glucuronide (M14) [periplasm] + H+ [periplasm] => Deaminated Amiodarone Glucuronide (M14) [cytosol] + H+ [cytosol]. Glucuronate transport in via proton symport Deaminated Amiodarone Glucuronide (M14), periplasmatic, no gene assigned.
- Deaminated Amiodarone (M5) [cytosol] => Deaminated Amiodarone (M5) [periplasm]. beta-glucuronidase reaction product export Deaminated Amiodarone (M5), periplasmatic, no gene assigned.
- Deaminated Amiodarone (M5) [extracellular space] <=> Deaminated Amiodarone (M5) [periplasm]. Deaminated Amiodarone (M5) diffusion extracellular to periplasm, no gene assigned.
- 2-deoxyadenosine [extracellular space] <=> 2-deoxyadenosine [periplasm]. 2-deoxyadenosine diffusion extracellular to periplasm, no gene assigned.
- 2-deoxyadenosine [periplasm] + H+ [periplasm] <=> 2-deoxyadenosine [cytosol] + H+ [cytosol]. deoxyadenosine transport in via proton symport reversible, periplasmatic, no gene assigned.
- Diclofenac Acyl Glucuronide [extracellular space] <=> Diclofenac Acyl Glucuronide [periplasm]. Diclofenac Acyl Glucuronide diffusion extracellular to periplasm, no gene assigned.
- Diclofenac Acyl Glucuronide [periplasm] + H+ [periplasm] => Diclofenac Acyl Glucuronide [cytosol] + H+ [cytosol]. Glucuronate transport in via proton symport Diclofenac Acyl Glucuronide, periplasmatic, no gene assigned.
- Diclofenac [cytosol] => Diclofenac [periplasm]. beta-glucuronidase reaction product export Diclofenac, periplasmatic, no gene assigned.
- Diclofenac [extracellular space] <=> Diclofenac [periplasm]. Diclofenac diffusion extracellular to periplasm, no gene assigned.
- deoxycholic acid [extracellular space] <=> deoxycholic acid [periplasm]. deoxycholic acid diffusion extracellular to periplasm, no gene assigned.
- Deoxycytidine [extracellular space] <=> Deoxycytidine [periplasm]. Deoxycytidine diffusion extracellular to periplasm, no gene assigned.
- Deoxycytidine [periplasm] + H+ [periplasm] <=> Deoxycytidine [cytosol] + H+ [cytosol]. deoxycytidine transport in via proton symport reversible, periplasmatic, no gene assigned.
- Di-N-Desethylamiodarone Glucuronide Conjugate (DDEA_Glc) [extracellular space] <=> Di-N-Desethylamiodarone Glucuronide Conjugate (DDEA_Glc) [periplasm]. Di-N-Desethylamiodarone Glucuronide Conjugate (DDEA_Glc)  diffusion extracellular to periplasm, no gene assigned.
- Di-N-Desethylamiodarone Glucuronide Conjugate (DDEA_Glc) [periplasm] + H+ [periplasm] => Di-N-Desethylamiodarone Glucuronide Conjugate (DDEA_Glc) [cytosol] + H+ [cytosol]. Glucuronate transport in via proton symport Di-N-Desethylamiodarone Glucuronide Conjugate (DDEA_Glc), periplasmatic, no gene assigned.
- Di-N-Desethylamiodarone (DDEA) [cytosol] => Di-N-Desethylamiodarone (DDEA) [periplasm]. beta-glucuronidase reaction product export Di-N-Desethylamiodarone (DDEA), periplasmatic, no gene assigned.
- Di-N-Desethylamiodarone (DDEA) [extracellular space] <=> Di-N-Desethylamiodarone (DDEA) [periplasm]. Di-N-Desethylamiodarone (DDEA)  diffusion extracellular to periplasm, no gene assigned.
- Desmethylastemozole Glucuronide [extracellular space] <=> Desmethylastemozole Glucuronide [periplasm]. Desmethylastemozole Glucuronide diffusion extracellular to periplasm, no gene assigned.
- Desmethylastemozole Glucuronide [periplasm] + H+ [periplasm] => Desmethylastemozole Glucuronide [cytosol] + H+ [cytosol]. Glucuronate transport in via proton symport Desmethylastemozole Glucuronide, periplasmatic, no gene assigned.
- Desmethylastemizole [cytosol] => Desmethylastemizole [periplasm]. beta-glucuronidase reaction product export Desmethylastemizole, periplasmatic, no gene assigned.
- Desmethylastemizole [extracellular space] <=> Desmethylastemizole [periplasm]. Desmethylastemizole diffusion extracellular to periplasm, no gene assigned.
- Gemcitabine [extracellular space] <=> Gemcitabine [periplasm]. Gemcitabine diffusion extracellular to periplasm, no gene assigned.
- Gemcitabine + H2O + H+ => 2,2-Difluorodeoxyuridine + Ammonium in the periplasm. Cytidine Deaminase (Gemcitabine), periplasmatic, no gene assigned.
- 2,2-Difluorodeoxyuridine [extracellular space] <=> 2,2-Difluorodeoxyuridine [periplasm]. 2,2-Difluorodeoxyuridine diffusion extracellular to periplasm, no gene assigned.
- glycochenodeoxycholate [extracellular space] <=> glycochenodeoxycholate [periplasm]. glycochenodeoxycholate diffusion extracellular to periplasm, no gene assigned.
- Deoxyguanosine [extracellular space] <=> Deoxyguanosine [periplasm]. Deoxyguanosine diffusion extracellular to periplasm, no gene assigned.
- Deoxyguanosine [periplasm] + H+ [periplasm] => Deoxyguanosine [cytosol] + H+ [cytosol]. deoxyguanosine transport in via proton symport, periplasmatic, no gene assigned.
- 2,3-dihydroxicinnamic acid [extracellular space] <=> 2,3-dihydroxicinnamic acid [periplasm]. 2,3-dihydroxicinnamic acid diffusion extracellular to periplasm, no gene assigned.
- 2,3-dihydroxicinnamic acid [periplasm] + H+ [periplasm] <=> 2,3-dihydroxicinnamic acid [cytosol] + H+ [cytosol]. 2,3-dihydroxicinnamic acid transport in via proton symport reversible, periplasmatic, no gene assigned.
- 3-(2,3-Dihydroxyphenyl)propanoate [extracellular space] <=> 3-(2,3-Dihydroxyphenyl)propanoate [periplasm]. 3-(2,3-Dihydroxyphenyl)propanoate diffusion extracellular to periplasm, no gene assigned.
- 3-(2,3-Dihydroxyphenyl)propanoate [periplasm] + H+ [periplasm] <=> 3-(2,3-Dihydroxyphenyl)propanoate [cytosol] + H+ [cytosol]. 3-(2,3-Dihydroxyphenyl)propanoate transport in via proton symport reversible, periplasmatic, no gene assigned.
- Digoxin 16-Glucuronide [extracellular space] <=> Digoxin 16-Glucuronide [periplasm]. Digoxin 16-Glucuronide diffusion extracellular to periplasm, no gene assigned.
- Digoxin 16-Glucuronide [periplasm] + H+ [periplasm] => Digoxin 16-Glucuronide [cytosol] + H+ [cytosol]. Glucuronate transport in via proton symport Digoxin 16-Glucuronide, periplasmatic, no gene assigned.
- Digoxin [cytosol] => Digoxin [periplasm]. beta-glucuronidase reaction product export Digoxin, periplasmatic, no gene assigned.
- Digoxin [extracellular space] <=> Digoxin [periplasm]. Digoxin diffusion extracellular to periplasm, no gene assigned.
- Deoxyinosine [extracellular space] <=> Deoxyinosine [periplasm]. Deoxyinosine diffusion extracellular to periplasm, no gene assigned.
- Deoxyinosine [periplasm] + H+ [periplasm] => Deoxyinosine [cytosol] + H+ [cytosol]. deoxyinosine transport in via proton symport, periplasmatic, no gene assigned.
- Deleobuvir Glucuronide [extracellular space] <=> Deleobuvir Glucuronide [periplasm]. Deleobuvir Glucuronide diffusion extracellular to periplasm, no gene assigned.
- Deleobuvir Glucuronide [periplasm] + H+ [periplasm] => Deleobuvir Glucuronide [cytosol] + H+ [cytosol]. Glucuronate transport in via proton symport Deleobuvir Glucuronide, periplasmatic, no gene assigned.
- Deleobuvir [cytosol] => Deleobuvir [periplasm]. beta-glucuronidase reaction product export Deleobuvir, periplasmatic, no gene assigned.
- Deleobuvir [extracellular space] <=> Deleobuvir [periplasm]. Deleobuvir diffusion extracellular to periplasm, no gene assigned.
- Dimethylamine [extracellular space] <=> Dimethylamine [periplasm]. Dimethylamine diffusion extracellular to periplasm, no gene assigned.
- Dimethylamine [periplasm] + H+ [periplasm] <=> Dimethylamine [cytosol] + H+ [cytosol]. Dimethylamine transport via proton symport, reversible, periplasmatic, no gene assigned.
- Dimethyl sulfoxide [extracellular space] <=> Dimethyl sulfoxide [periplasm]. Dimethyl sulfoxide diffusion extracellular to periplasm, no gene assigned.
- Dimethyl sulfide [extracellular space] <=> Dimethyl sulfide [periplasm]. Dimethyl sulfide diffusion extracellular to periplasm, no gene assigned.
- 5-O-Desmethyl Donepezil [cytosol] => 5-O-Desmethyl Donepezil [periplasm]. beta-glucuronidase reaction product export 5-O-Desmethyl Donepezil, periplasmatic, no gene assigned.
- 5-O-Desmethyl Donepezil [extracellular space] <=> 5-O-Desmethyl Donepezil [periplasm]. 5-O-Desmethyl Donepezil diffusion extracellular to periplasm, no gene assigned.
- 6-O-Desmethyldonepezil [cytosol] => 6-O-Desmethyldonepezil [periplasm]. beta-glucuronidase reaction product export 6-O-Desmethyldonepezil, periplasmatic, no gene assigned.
- 6-O-Desmethyldonepezil [extracellular space] <=> 6-O-Desmethyldonepezil [periplasm]. 6-O-Desmethyldonepezil diffusion extracellular to periplasm, no gene assigned.
- Donepezil Metabolite M11 [extracellular space] <=> Donepezil Metabolite M11 [periplasm]. Donepezil Metabolite M11 diffusion extracellular to periplasm, no gene assigned.
- Donepezil Metabolite M11 [periplasm] + H+ [periplasm] => Donepezil Metabolite M11 [cytosol] + H+ [cytosol]. Glucuronate transport in via proton symport Donepezil Metabolite M11, periplasmatic, no gene assigned.
- Donepezil Metabolite M12 [extracellular space] <=> Donepezil Metabolite M12 [periplasm]. Donepezil Metabolite M12 diffusion extracellular to periplasm, no gene assigned.
- Donepezil Metabolite M12 [periplasm] + H+ [periplasm] => Donepezil Metabolite M12 [cytosol] + H+ [cytosol]. Glucuronate transport in via proton symport Donepezil Metabolite M12, periplasmatic, no gene assigned.
- Donepezil Metabolite M13 [extracellular space] <=> Donepezil Metabolite M13 [periplasm]. Donepezil Metabolite M13 diffusion extracellular to periplasm, no gene assigned.
- Donepezil Metabolite M13 [periplasm] + H+ [periplasm] => Donepezil Metabolite M13 [cytosol] + H+ [cytosol]. Glucuronate transport in via proton symport Donepezil Metabolite M13, periplasmatic, no gene assigned.
- Donepezil Metabolite M14 [extracellular space] <=> Donepezil Metabolite M14 [periplasm]. Donepezil Metabolite M14 diffusion extracellular to periplasm, no gene assigned.
- Donepezil Metabolite M14 [periplasm] + H+ [periplasm] => Donepezil Metabolite M14 [cytosol] + H+ [cytosol]. Glucuronate transport in via proton symport Donepezil Metabolite M14, periplasmatic, no gene assigned.
- Donepezil Metabolite M9 [cytosol] => Donepezil Metabolite M9 [periplasm]. beta-glucuronidase reaction product export Donepezil Metabolite M9, periplasmatic, no gene assigned.
- Donepezil Metabolite M9 [extracellular space] <=> Donepezil Metabolite M9 [periplasm]. Donepezil Metabolite M9 diffusion extracellular to periplasm, no gene assigned.
- Etravarine Dihydroxylated Glucuronide [extracellular space] <=> Etravarine Dihydroxylated Glucuronide [periplasm]. Etravarine Dihydroxylated Glucuronide diffusion extracellular to periplasm, no gene assigned.
- Etravarine Dihydroxylated Glucuronide [periplasm] + H+ [periplasm] => Etravarine Dihydroxylated Glucuronide [cytosol] + H+ [cytosol]. Glucuronate transport in via proton symport Etravarine Dihydroxylated Glucuronide, periplasmatic, no gene assigned.
- Etravarine Dihydroxylated (M4, M5, M6) [cytosol] => Etravarine Dihydroxylated (M4, M5, M6) [periplasm]. beta-glucuronidase reaction product export Etravarine Dihydroxylated (M4  M5  M6), periplasmatic, no gene assigned.
- Etravarine Dihydroxylated (M4, M5, M6) [extracellular space] <=> Etravarine Dihydroxylated (M4, M5, M6) [periplasm]. Etravarine Dihydroxylated (M4, M5, M6) diffusion extracellular to periplasm, no gene assigned.
- Dihydroxyvoriconazole Glucuronide [extracellular space] <=> Dihydroxyvoriconazole Glucuronide [periplasm]. Dihydroxyvoriconazole Glucuronide diffusion extracellular to periplasm, no gene assigned.
- Dihydroxyvoriconazole Glucuronide [periplasm] + H+ [periplasm] => Dihydroxyvoriconazole Glucuronide [cytosol] + H+ [cytosol]. Glucuronate transport in via proton symport Dihydroxyvoriconazole Glucuronide, periplasmatic, no gene assigned.
- Dihydroxyvoriconazole [cytosol] => Dihydroxyvoriconazole [periplasm]. beta-glucuronidase reaction product export Dihydroxyvoriconazole, periplasmatic, no gene assigned.
- Dihydroxyvoriconazole [extracellular space] <=> Dihydroxyvoriconazole [periplasm]. Dihydroxyvoriconazole diffusion extracellular to periplasm, no gene assigned.
- 2-deoxy-D-ribose [extracellular space] <=> 2-deoxy-D-ribose [periplasm]. 2-deoxy-D-ribose diffusion extracellular to periplasm, no gene assigned.
- ATP [cytosol] + 2-deoxy-D-ribose [periplasm] + H2O [cytosol] => ADP [cytosol] + 2-deoxy-D-ribose [cytosol] + H+ [cytosol] + phosphate [cytosol]. Deoxyribose transport via ABC system, periplasmatic, no gene assigned.
- Deoxyuridine [extracellular space] <=> Deoxyuridine [periplasm]. Deoxyuridine diffusion extracellular to periplasm, no gene assigned.
- Deoxyuridine [periplasm] + H+ [periplasm] => Deoxyuridine [cytosol] + H+ [cytosol]. deoxyuridine transport in via proton symport, periplasmatic, no gene assigned.
- Dextrorphan O-Glucuronide [extracellular space] <=> Dextrorphan O-Glucuronide [periplasm]. Dextrorphan O-Glucuronide diffusion extracellular to periplasm, no gene assigned.
- Dextrorphan O-Glucuronide [periplasm] + H+ [periplasm] => Dextrorphan O-Glucuronide [cytosol] + H+ [cytosol]. Glucuronate transport in via proton symport Dextrorphan O-Glucuronide, periplasmatic, no gene assigned.
- Dextrorphan [cytosol] => Dextrorphan [periplasm]. beta-glucuronidase reaction product export Dextrorphan, periplasmatic, no gene assigned.
- Dextrorphan [extracellular space] <=> Dextrorphan [periplasm]. Dextrorphan diffusion extracellular to periplasm, no gene assigned.
- Efavirenz Glucuronide [extracellular space] <=> Efavirenz Glucuronide [periplasm]. Efavirenz Glucuronide diffusion extracellular to periplasm, no gene assigned.
- Efavirenz Glucuronide [periplasm] + H+ [periplasm] => Efavirenz Glucuronide [cytosol] + H+ [cytosol]. Glucuronate transport in via proton symport Efavirenz Glucuronide, periplasmatic, no gene assigned.
- Efavirenz [cytosol] => Efavirenz [periplasm]. beta-glucuronidase reaction product export Efavirenz, periplasmatic, no gene assigned.
- Efavirenz [extracellular space] <=> Efavirenz [periplasm]. Efavirenz diffusion extracellular to periplasm, no gene assigned.
- Eltrombopag Glucuronide (M2) [extracellular space] <=> Eltrombopag Glucuronide (M2) [periplasm]. Eltrombopag Glucuronide (M2) diffusion extracellular to periplasm, no gene assigned.
- Eltrombopag Glucuronide (M2) [periplasm] + H+ [periplasm] => Eltrombopag Glucuronide (M2) [cytosol] + H+ [cytosol]. Glucuronate transport in via proton symport Eltrombopag Glucuronide (M2), periplasmatic, no gene assigned.
- Eltrombopag M3 (Glucuronide Conjugate) [extracellular space] <=> Eltrombopag M3 (Glucuronide Conjugate) [periplasm]. Eltrombopag M3 (Glucuronide Conjugate) diffusion extracellular to periplasm, no gene assigned.
- Eltrombopag M3 (Glucuronide Conjugate) [periplasm] + H+ [periplasm] => Eltrombopag M3 (Glucuronide Conjugate) [cytosol] + H+ [cytosol]. Glucuronate transport in via proton symport Eltrombopag M3 (Glucuronide Conjugate), periplasmatic, no gene assigned.
- Eltrombopag M4 (Glucuronide Conjugate) [extracellular space] <=> Eltrombopag M4 (Glucuronide Conjugate) [periplasm]. Eltrombopag M4 (Glucuronide Conjugate) diffusion extracellular to periplasm, no gene assigned.
- Eltrombopag M4 (Glucuronide Conjugate) [periplasm] + H+ [periplasm] => Eltrombopag M4 (Glucuronide Conjugate) [cytosol] + H+ [cytosol]. Glucuronate transport in via proton symport Eltrombopag M4 (Glucuronide Conjugate), periplasmatic, no gene assigned.
- Eltrombopag [cytosol] => Eltrombopag [periplasm]. beta-glucuronidase reaction product export Eltrombopag, periplasmatic, no gene assigned.
- Eltrombopag [extracellular space] <=> Eltrombopag [periplasm]. Eltrombopag diffusion extracellular to periplasm, no gene assigned.
- 17beta-estradiol 3-glucosiduronic acid [extracellular space] <=> 17beta-estradiol 3-glucosiduronic acid [periplasm]. 17beta-estradiol 3-glucosiduronic acid diffusion extracellular to periplasm, no gene assigned.
- 17beta-estradiol 3-glucosiduronic acid [periplasm] + H+ [periplasm] => 17beta-estradiol 3-glucosiduronic acid [cytosol] + H+ [cytosol]. Glucuronate transport in via proton symport estradiol-17-glucuronide, periplasmatic, no gene assigned.
- Estradiol c [cytosol] => Estradiol c [periplasm]. beta-glucuronidase reaction product export estradiol, periplasmatic, no gene assigned.
- Estradiol c [extracellular space] <=> Estradiol c [periplasm]. estradiol diffusion extracellular to periplasm, no gene assigned.
- 16-Glucuronide-estriol [extracellular space] <=> 16-Glucuronide-estriol [periplasm]. 16-Glucuronide-estriol diffusion extracellular to periplasm, no gene assigned.
- 16-Glucuronide-estriol [periplasm] + H+ [periplasm] => 16-Glucuronide-estriol [cytosol] + H+ [cytosol]. Glucuronate transport in via proton symport estriol-16-glucuronide, periplasmatic, no gene assigned.
- Estriol c [cytosol] => Estriol c [periplasm]. beta-glucuronidase reaction product export estriol, periplasmatic, no gene assigned.
- Estriol c [extracellular space] <=> Estriol c [periplasm]. estriol diffusion extracellular to periplasm, no gene assigned.
- estrone 3-glucosiduronic acid [extracellular space] <=> estrone 3-glucosiduronic acid [periplasm]. estrone 3-glucosiduronic acid diffusion extracellular to periplasm, no gene assigned.
- estrone 3-glucosiduronic acid [periplasm] + H+ [periplasm] => estrone 3-glucosiduronic acid [cytosol] + H+ [cytosol]. Glucuronate transport in via proton symport Estrone-3-glucuronide, periplasmatic, no gene assigned.
- Estrone cytosol [extracellular space] <=> Estrone cytosol [periplasm]. estrone diffusion extracellular to periplasm, no gene assigned.
- Estrone cytosol [cytosol] => Estrone cytosol [periplasm]. beta-glucuronidase reaction product export estrone, periplasmatic, no gene assigned.
- Ethanolamine [extracellular space] <=> Ethanolamine [periplasm]. etha[c] diffusion extracellular to periplasm, no gene assigned.
- Ethanolamine [periplasm] + H+ [periplasm] => Ethanolamine [cytosol] + H+ [cytosol]. Ethanolamine transport in via proton symport, periplasmatic, no gene assigned.
- ethanesulfonate [extracellular space] <=> ethanesulfonate [periplasm]. ethanesulfonate diffusion extracellular to periplasm, no gene assigned.
- ATP [cytosol] + ethanesulfonate [periplasm] + H2O [cytosol] => ADP [cytosol] + ethanesulfonate [cytosol] + H+ [cytosol] + phosphate [cytosol]. ethanesulfonate transport via ABC system, periplasmatic, no gene assigned.
- Ethanol [extracellular space] <=> Ethanol [periplasm]. ethanol diffusion extracellular to periplasm, no gene assigned.
- Ethanol [periplasm] + H+ [periplasm] <=> Ethanol [cytosol] + H+ [cytosol]. ethanol reversible transport via proton symport, periplasmatic, no gene assigned.
- Ezetimibe Glucuronide [extracellular space] <=> Ezetimibe Glucuronide [periplasm]. Ezetimibe Glucuronide diffusion extracellular to periplasm, no gene assigned.
- Ezetimibe Glucuronide [periplasm] + H+ [periplasm] => Ezetimibe Glucuronide [cytosol] + H+ [cytosol]. Glucuronate transport in via proton symport Ezetimibe Glucuronide, periplasmatic, no gene assigned.
- Ezetimibe [cytosol] => Ezetimibe [periplasm]. beta-glucuronidase reaction product export Ezetimibe, periplasmatic, no gene assigned.
- Ezetimibe [extracellular space] <=> Ezetimibe [periplasm]. Ezetimibe diffusion extracellular to periplasm, no gene assigned.
- formaldehyde [extracellular space] <=> formaldehyde [periplasm]. formaldehyde diffusion extracellular to periplasm, no gene assigned.
- formaldehyde [periplasm] <=> formaldehyde [cytosol]. Free Diffusion, periplasmatic, no gene assigned.
- 5-Fluorocytosine [extracellular space] <=> 5-Fluorocytosine [periplasm]. 5-Fluorocytosine diffusion extracellular to periplasm, no gene assigned.
- 5-Fluorocytosine [periplasm] <=> 5-Fluorocytosine [cytosol]. 5-fluorocytosine transport via Faciliated Diffusion, periplasmatic, no gene assigned.
- Fe2+ [extracellular space] <=> Fe2+ [periplasm]. Fe2+ diffusion extracellular to periplasm, no gene assigned.
- ATP [cytosol] + Fe2+ [periplasm] + H2O [cytosol] => ADP [cytosol] + Fe2+ [cytosol] + H+ [cytosol] + phosphate [cytosol]. iron (II) transport via ABC system, periplasmatic, no gene assigned.
- Fe3+ [extracellular space] <=> Fe3+ [periplasm]. Fe3+ diffusion extracellular to periplasm, no gene assigned.
- ATP [cytosol] + Fe3+ [periplasm] + H2O [cytosol] => ADP [cytosol] + Fe3+ [cytosol] + H+ [cytosol] + phosphate [cytosol]. iron (III) transport via ABC system, periplasmatic (EC 3.6.3.30), no gene assigned.
- Fe3+ [periplasm] => Fe3+ [cytosol]. iron III transport, periplasmatic, no gene assigned.
- Ferrichrome [extracellular space] <=> Ferrichrome [periplasm]. Ferrichrome diffusion extracellular to periplasm, no gene assigned.
- ATP [cytosol] + Ferrichrome [periplasm] + H2O [cytosol] => ADP [cytosol] + Ferrichrome [cytosol] + H+ [cytosol] + phosphate [cytosol]. Ferrichrome transport via ABC module, periplasmatic (EC 3.6.3.34), no gene assigned.
- Folate [cytosol] => Folate [periplasm]. Folate secretion, periplasmatic, no gene assigned.
- Folate [extracellular space] <=> Folate [periplasm]. Folate diffusion extracellular to periplasm, no gene assigned.
- Formate [extracellular space] <=> Formate [periplasm]. Formate diffusion extracellular to periplasm, no gene assigned.
- Formate [periplasm] + H+ [periplasm] <=> Formate [cytosol] + H+ [cytosol]. formate transport in via proton symport, periplasmatic, no gene assigned.
- D-Fructuronate [extracellular space] <=> D-Fructuronate [periplasm]. D-Fructuronate diffusion extracellular to periplasm, no gene assigned.
- D-Fructuronate [periplasm] + H+ [periplasm] <=> D-Fructuronate [cytosol] + H+ [cytosol]. D-fructuronate transport via proton symport, reversible, periplasmatic, no gene assigned.
- D-Fructose [extracellular space] <=> D-Fructose [periplasm]. D-Fructose diffusion extracellular to periplasm, no gene assigned.
- D-Fructose [periplasm] + Phosphoenolpyruvate [cytosol] => D-Fructose 1-phosphate [cytosol] + Pyruvate [cytosol]. D-fructose transport via PEP:Pyr PTS, periplasmatic, no gene assigned.
- L-Fucose 1-phosphate [extracellular space] <=> L-Fucose 1-phosphate [periplasm]. L-Fucose 1-phosphate diffusion extracellular to periplasm, no gene assigned.
- L-Fucose 1-phosphate [periplasm] + 2 phosphate [cytosol] <=> L-Fucose 1-phosphate [cytosol] + 2 phosphate [periplasm]. Fucose 1-phosphate transport via phosphate antiport, periplasmatic, no gene assigned.
- Fumarate [extracellular space] <=> Fumarate [periplasm]. Fumarate diffusion extracellular to periplasm, no gene assigned.
- Fumarate [periplasm] + 2 H+ [periplasm] => Fumarate [cytosol] + 2 H+ [cytosol]. Fumarate transport via proton symport (2 H), periplasmatic, no gene assigned.
- Fumarate [cytosol] <=> Fumarate [periplasm]. Fumarate transport via diffusion, periplasmatic, no gene assigned.
- Fumarate [periplasm] + H+ [periplasm] => Fumarate [cytosol] + H+ [cytosol]. fumarate irreversible transport via symport, periplasmatic, no gene assigned.
- fluvstatin-glucuronide [extracellular space] <=> fluvstatin-glucuronide [periplasm]. fluvstatin-glucuronide diffusion extracellular to periplasm, no gene assigned.
- fluvstatin-glucuronide [periplasm] + H+ [periplasm] => fluvstatin-glucuronide [cytosol] + H+ [cytosol]. Glucuronate transport in via proton symport fluvstatin-glucuronide, periplasmatic, no gene assigned.
- des-isopropyl-dihydro-fluvastatin-tetranor-glucuronide [extracellular space] <=> des-isopropyl-dihydro-fluvastatin-tetranor-glucuronide [periplasm]. des-isopropyl-dihydro-fluvastatin-tetranor-glucuronide diffusion extracellular to periplasm, no gene assigned.
- des-isopropyl-dihydro-fluvastatin-tetranor-glucuronide [periplasm] + H+ [periplasm] => des-isopropyl-dihydro-fluvastatin-tetranor-glucuronide [cytosol] + H+ [cytosol]. Glucuronate transport in via proton symport des-isopropyl-dihydro-fluvastatin-tetranor-glucuronide, periplasmatic, no gene assigned.
- des-isopropyl-dihydro-fluvastatin-tetranor [cytosol] => des-isopropyl-dihydro-fluvastatin-tetranor [periplasm]. beta-glucuronidase reaction product export des-isopropyl-dihydro-fluvastatin-tetranor, periplasmatic, no gene assigned.
- des-isopropyl-dihydro-fluvastatin-tetranor [extracellular space] <=> des-isopropyl-dihydro-fluvastatin-tetranor [periplasm]. des-isopropyl-dihydro-fluvastatin-tetranor diffusion extracellular to periplasm, no gene assigned.
- fluvastatin [cytosol] => fluvastatin [periplasm]. beta-glucuronidase reaction product export fluvastatin, periplasmatic, no gene assigned.
- fluvastatin [extracellular space] <=> fluvastatin [periplasm]. fluvastatin diffusion extracellular to periplasm, no gene assigned.
- D-Glucose 6-phosphate [extracellular space] <=> D-Glucose 6-phosphate [periplasm]. D-Glucose 6-phosphate diffusion extracellular to periplasm, no gene assigned.
- D-Glucose 6-phosphate [periplasm] + 2 phosphate [cytosol] => D-Glucose 6-phosphate [cytosol] + 2 phosphate [periplasm]. Glucose-6-phosphate transport via phosphate antiport, periplasmatic, no gene assigned.
- D-Galactonate [extracellular space] <=> D-Galactonate [periplasm]. D-Galactonate diffusion extracellular to periplasm, no gene assigned.
- D-Galactonate [periplasm] + H+ [periplasm] <=> D-Galactonate [cytosol] + H+ [cytosol]. D-galactonate transport via proton symport, reversible, periplasmatic, no gene assigned.
- D-Galactarate [extracellular space] <=> D-Galactarate [periplasm]. D-Galactarate diffusion extracellular to periplasm, no gene assigned.
- D-Galactarate [periplasm] + H+ [periplasm] <=> D-Galactarate [cytosol] + H+ [cytosol]. galactarate transport in via proton symport, periplasmatic, no gene assigned.
- galactitol [extracellular space] <=> galactitol [periplasm]. galactitol diffusion extracellular to periplasm, no gene assigned.
- galactitol [periplasm] + Phosphoenolpyruvate [cytosol] => Galactitol 1-phosphate [cytosol] + Pyruvate [cytosol]. Galactitol transport via PEP:Pyr PTS, periplasmatic, no gene assigned.
- D-Galacturonate [cytosol] + H+ [cytosol] <=> D-Galacturonate [periplasm] + H+ [periplasm]. galacturonate transport in via proton symport, periplasmatic, no gene assigned.
- D-Galacturonate [extracellular space] <=> D-Galacturonate [periplasm]. D-Galacturonate diffusion extracellular to periplasm, no gene assigned.
- D-Galactose [extracellular space] <=> D-Galactose [periplasm]. D-Galactose diffusion extracellular to periplasm, no gene assigned.
- ATP [cytosol] + D-Galactose [periplasm] + H2O [cytosol] => ADP [cytosol] + D-Galactose [cytosol] + H+ [cytosol] + phosphate [cytosol]. D-galactose transport via ABC system, periplasmatic (EC 3.6.3.17), no gene assigned.
- D-Galactose [periplasm] <=> D-Galactose [cytosol]. Galactose Transport (Uniport), periplasmatic, no gene assigned.
- D-Galactose [periplasm] + 2 H+ [periplasm] => D-Galactose [cytosol] + 2 H+ [cytosol]. D-Galactose Transport via Proton Symport, periplasmatic, no gene assigned.
- D-Glucosamine [extracellular space] <=> D-Glucosamine [periplasm]. D-Glucosamine diffusion extracellular to periplasm, no gene assigned.
- D-Glucosamine [periplasm] + Phosphoenolpyruvate [cytosol] => D-Glucosamine 6-phosphate [cytosol] + Pyruvate [cytosol]. D-glucosamine transport via PEP:Pyr PTS, periplasmatic, no gene assigned.
- gamma-butyrobetaine [cytosol] => gamma-butyrobetaine [periplasm]. gamma-butyrobetaine transport, periplasmatic, no gene assigned.
- glycocholate [extracellular space] <=> glycocholate [periplasm]. Glycocholate diffusion extracellular to periplasm, no gene assigned.
- glucuronide-conjugate of 3-methoxy-acetaminophen [extracellular space] <=> glucuronide-conjugate of 3-methoxy-acetaminophen [periplasm]. glucuronide-conjugate of 3-methoxy-acetaminophen diffusion extracellular to periplasm, no gene assigned.
- glucuronide-conjugate of 3-methoxy-acetaminophen [periplasm] + H+ [periplasm] => glucuronide-conjugate of 3-methoxy-acetaminophen [cytosol] + H+ [cytosol]. Glucuronate transport in via proton symport glucuronide-conjugate of 3-methoxy-acetaminophen, periplasmatic, no gene assigned.
- D-gluconate [extracellular space] <=> D-gluconate [periplasm]. D-gluconate diffusion extracellular to periplasm, no gene assigned.
- D-gluconate [periplasm] + H+ [periplasm] <=> D-gluconate [cytosol] + H+ [cytosol]. D-gluconate transport via proton symport, reversible, periplasmatic, no gene assigned.
- D-glucarate(2-) [extracellular space] <=> D-glucarate(2-) [periplasm]. D-glucarate(2-) diffusion extracellular to periplasm, no gene assigned.
- D-glucarate(2-) [periplasm] + H+ [periplasm] <=> D-glucarate(2-) [cytosol] + H+ [cytosol]. glucarate transport in via proton symport, periplasmatic, no gene assigned.
- D-glucuronate [extracellular space] <=> D-glucuronate [periplasm]. D-glucuronate diffusion extracellular to periplasm, no gene assigned.
- D-glucuronate [periplasm] + H+ [periplasm] <=> D-glucuronate [cytosol] + H+ [cytosol]. glucuronate transport in via proton symport, periplasmatic, no gene assigned.
- D-glucose [extracellular space] <=> D-glucose [periplasm]. D-glucose diffusion extracellular to periplasm, no gene assigned.
- ATP [cytosol] + D-glucose [periplasm] + H2O [cytosol] => ADP [cytosol] + D-glucose [cytosol] + H+ [cytosol] + phosphate [cytosol]. D-glucose transport via ABC system, periplasmatic (EC 3.6.3.17), no gene assigned.
- D-glucose [periplasm] + Phosphoenolpyruvate [cytosol] => D-Glucose 6-phosphate [cytosol] + Pyruvate [cytosol]. D-glucose transport via PEP:Pyr PTS, periplasmatic, no gene assigned.
- L-glutamine [extracellular space] <=> L-glutamine [periplasm]. L-glutamine diffusion extracellular to periplasm, no gene assigned.
- ATP [cytosol] + L-glutamine [periplasm] + H2O [cytosol] => ADP [cytosol] + L-glutamine [cytosol] + H+ [cytosol] + phosphate [cytosol]. L-glutamine transport via ABC system, periplasmatic (EC 3.6.3.21), no gene assigned.
- L-glutamine [periplasm] + H+ [periplasm] <=> L-glutamine [cytosol] + H+ [cytosol]. L-glutamine reversible transport via proton symport, periplasmatic, no gene assigned.
- Galantamine Glucuronide [extracellular space] <=> Galantamine Glucuronide [periplasm]. Galantamine Glucuronide diffusion extracellular to periplasm, no gene assigned.
- Galantamine Glucuronide [periplasm] + H+ [periplasm] => Galantamine Glucuronide [cytosol] + H+ [cytosol]. Glucuronate transport in via proton symport Galantamine Glucuronide, periplasmatic, no gene assigned.
- Galantamine [cytosol] => Galantamine [periplasm]. beta-glucuronidase reaction product export Galantamine, periplasmatic, no gene assigned.
- Galantamine [extracellular space] <=> Galantamine [periplasm]. Galantamine diffusion extracellular to periplasm, no gene assigned.
- L-glutamate [extracellular space] <=> L-glutamate [periplasm]. L-glutamate diffusion extracellular to periplasm, no gene assigned.
- ATP [cytosol] + L-glutamate [periplasm] + H2O [cytosol] => ADP [cytosol] + L-glutamate [cytosol] + H+ [cytosol] + phosphate [cytosol]. L-glutamate transport via ABC system, periplasmatic (EC 3.6.3.21), no gene assigned.
- L-glutamate [periplasm] + H+ [periplasm] => L-glutamate [cytosol] + H+ [cytosol]. L-glutamate transport in via proton symport, periplasmatic, no gene assigned.
- L-glutamate [periplasm] + Sodium [periplasm] => L-glutamate [cytosol] + Sodium [cytosol]. Major Facilitator (Mfs) Tcdb:2.A.18.6.3, periplasmatic, no gene assigned.
- Glycyl-L-asparagine [extracellular space] <=> Glycyl-L-asparagine [periplasm]. Glycyl-L-asparagine diffusion extracellular to periplasm, no gene assigned.
- ATP [cytosol] + Glycyl-L-asparagine [periplasm] + H2O [cytosol] => ADP [cytosol] + Glycyl-L-asparagine [cytosol] + H+ [cytosol] + phosphate [cytosol]. Glycyl-L-asparagine transport via ABC system, periplasmatic, no gene assigned.
- Glycyl-L-aspartate [extracellular space] <=> Glycyl-L-aspartate [periplasm]. Glycyl-L-aspartate diffusion extracellular to periplasm, no gene assigned.
- ATP [cytosol] + Glycyl-L-aspartate [periplasm] + H2O [cytosol] => ADP [cytosol] + Glycyl-L-aspartate [cytosol] + H+ [cytosol] + phosphate [cytosol]. Glycyl-L-aspartate transport via ABC system, periplasmatic, no gene assigned.

Subsystem: Transport, periplasmatic